One subsystem of AGORA2 Escherichia coli chi7122, a genome-scale metabolic model of Escherichia coli chi7122, version 2.01: 13 reactions and 21 genes.

1. S-Alkyl-L-cysteine S-oxide alkyl-sulfenate-lyase
   S-Alkyl-L-cysteine S-oxide <-> 2-aminoacrylic acid + Alkyl sulfenate  (cytosol)
   Genes: WP_001320425.1 or BN16_RS06895

2. Adenosine phosphosulfate reductase (Menaquinol), EC 1.8.4.8
   Menaquinol 8 + Phosphoadenosine phosphosulfate -> 2 H+ + Menaquinone 8 + adenosine 3,5-bismonophosphate(4-) + Sulfite  (cytosol)
   Genes: 475609.3.2898_12.peg

3. sulfite reductase (NADPH2), EC 1.8.1.2
   5 H+ + 3 NADPH + Sulfite -> 3 H2O + Hydrogen sulfide + 3 NADP+  (cytosol)
   Genes: 475609.3.2899_14.peg or 475609.3.2900_15.peg

4. Thiosulfate thiol sulfurtransferase
   2 Reduced glutathione + thiosulfate(2-) <-> Oxidized glutathione + Hydrogen sulfide + Sulfite  (cytosol)
   Genes: WP_000144575.1

5. Thiosulfate Sulfurtransferase, EC 2.8.1.1
   hydrogen cyanide + thiosulfate(2-) <-> H+ + Sulfite + thiocyanate  (cytosol)
   Genes: BN16_RS04905

6. thiol-containing-reductant:hydroperoxide oxidoreductase
   2 Aryl thiol + Hydroperoxide <-> H2O + alcohol + Oxidized thiol-containing reductant (R-S-S-R)  (cytosol)
   Genes: WP_001068682.1

7. S-Methyl-3-phospho-1-thio-D-glycerate phosphohydrolase
   H2O + S-Methyl-3-phospho-1-thio-D-glycerate <-> H+ + S-Methyl-1-thio-D-glycerate + phosphate  (cytosol)
   Genes: BN16_RS05095 or WP_001031729.1

8. Sulfoacetaldehyde acetyltransferase, EC 2.3.3.15
   phosphate + Sulfoacetaldehyde -> Acetyl phosphate + H+ + Sulfite  (cytosol)
   Genes: BN16_RS19915 or WP_001285909.1

9. Sulfate adenyltransferase, EC 2.7.7.4
   ATP + GTP + H2O + sulfate -> 5-adenylyl sulfate(2-) + GDP + phosphate + Diphosphate  (cytosol)
   Genes: (WP_000372108.1 or BN16_RS08250) and BN16_RS08255

10. Taurine dioxygenase, EC 1.14.11.17
   2-Oxoglutarate + O2 + Taurine -> Aminoacetaldehyde + CO2 + H+ + Sulfite + Succinate  (cytosol)
   Genes: BN16_RS19760

11. FMN-dependent monooxygenase taurine
   Reduced FMN + O2 + Taurine -> Aminoacetaldehyde + FMN + H2O + H+ + Sulfite  (cytosol)
   Genes: WP_000055996.1 or BN16_RS16710

12. AMP,sulfite:thioredoxin-disulfide oxidoreductase(adenosine-5-phosphosulfate-forming), EC 1.8.4.10
   H2O + Phosphoadenosine phosphosulfate + Reduced thioredoxin -> AMP + 2 H+ + phosphate + Sulfite + Oxidized thioredoxin  (cytosol)
   Genes: unknown gene and BN16_RS08195

13. Thioredoxin reductase (EC 1.8.1.9)
   H+ + NADPH + Oxidized thioredoxin <-> NADP+ + Reduced thioredoxin  (cytosol)
   Genes: WP_000537418.1 or BN16_RS17140

Subsystem: Sulfur metabolism